Metabolic pathways - Gadus morhua (Atlantic cod) (part 4 of 11)
KEGG pathway gmh01100
Organism: Gadus morhua (Atlantic cod) (Eukaryotes > Animals > Fishes > other Teleostei)
Genes are placed on KEGG's reference pathway by orthology. The organism may not use every step.

GPI-anchor remodeling (module M00983, complete in this genome):
3. C22963 <=> C22964. C22963 + H2O <=> C22964 + Unsaturated fatty acid (R13394, EC 3.1.1.-). Catalysed by post-GPI attachment to proteins factor 3: pgap3 (115531085).
4. C22964 <=> C22965. C22964 + Stearoyl-CoA <=> C22965 + CoA (R13396, EC 2.3.1.-). Catalysed by post-GPI attachment to proteins factor 2: 115528891, pgap2 (115546705).

C19-Steroid hormone biosynthesis, pregnenolone => testosterone => dihydrotestosterone (module M00976, complete in this genome):
1. Pregnenolone <=> 17alpha-Hydroxypregnenolone. Reaction R03783. No gene is listed for this step.
2. 17alpha-Hydroxypregnenolone <=> Dehydroepiandrosterone. Reaction R08517. No gene is listed for this step.
3. Dehydroepiandrosterone <=> Androstenedione. Dehydroepiandrosterone + NAD+ <=> Androstenedione + NADH + H+ (R01837, EC 1.1.1.145, 5.3.3.1). Catalysed by 3beta-hydroxy-Delta5-steroid dehydrogenase / steroid Delta-isomerase: hsd3b1.
4. Androstenedione <=> Testosterone. Testosterone + NAD+ <=> Androstenedione + NADH + H+ (R01836, EC 1.1.1.239). Catalysed by 17beta-estradiol 17-dehydrogenase / 3alpha(17beta)-hydroxysteroid dehydrogenase (NAD+): hsd17b2 (115550674); 17beta-estradiol 17-dehydrogenase / 3alpha(17beta)-hydroxysteroid dehydrogenase (NAD+) / 3-oxoacyl-[acyl-carrier protein] reductase alpha subunit: hsd17b8 (115535476). Alternatively: Testosterone + NADP+ <=> Androstenedione + NADPH + H+ (R01838, EC 1.1.1.64). Catalysed by testosterone 17beta-dehydrogenase (NADP+): hsd17b3 (115545963).
5. Testosterone <=> Dihydrotestosterone. Dihydrotestosterone + NADP+ <=> Testosterone + NADPH + H+ (R02497, EC 1.3.1.22). Catalysed by 3-oxo-5-alpha-steroid 4-dehydrogenase 1: srd5a1 (115535774); 3-oxo-5-alpha-steroid 4-dehydrogenase 3 / polyprenol reductase: srd5a3 (115555643).

Serine biosynthesis, glycerate-3P => serine (module M00020, complete in this genome):
1. 3-Phospho-D-glycerate <=> 3-Phosphonooxypyruvate. 3-Phospho-D-glycerate + NAD+ <=> 3-Phosphonooxypyruvate + NADH + H+ (R01513, EC 1.1.1.95). Catalysed by D-3-phosphoglycerate dehydrogenase / 2-oxoglutarate reductase: phgdh (115533523).
2. 3-Phosphonooxypyruvate <=> O-Phospho-L-serine. O-Phospho-L-serine + 2-Oxoglutarate <=> 3-Phosphonooxypyruvate + L-Glutamate (R04173, EC 2.6.1.52). Catalysed by phosphoserine aminotransferase: psat1 (115545155).
3. O-Phospho-L-serine <=> L-Serine. O-Phospho-L-serine + H2O <=> L-Serine + Orthophosphate (R00582, EC 3.1.3.3). Catalysed by phosphoserine phosphatase: psph (115561532).

GABA (gamma-Aminobutyrate) shunt (module M00027, complete in this genome):
1. L-Glutamate <=> 4-Aminobutanoate. L-Glutamate <=> 4-Aminobutanoate + CO2 (R00261, EC 4.1.1.15). Catalysed by glutamate decarboxylase: gad3 (115549582).
2. 4-Aminobutanoate <=> Succinate semialdehyde. 4-Aminobutanoate + 2-Oxoglutarate <=> Succinate semialdehyde + L-Glutamate (R01648, EC 2.6.1.19). Catalysed by 4-aminobutyrate aminotransferase / (S)-3-amino-2-methylpropionate transaminase: abat (115534097).
3. Succinate semialdehyde <=> Succinate. Succinate semialdehyde + NAD+ + H2O <=> Succinate + NADH + H+ (R00713, EC 1.2.1.24). Catalysed by succinate-semialdehyde dehydrogenase: aldh5a1 (115545116).

C10-C20 isoprenoid biosynthesis, non-plant eukaryotes (module M00367, complete in this genome):
1. Dimethylallyl diphosphate + Isopentenyl diphosphate <=> Geranyl diphosphate. Dimethylallyl diphosphate + Isopentenyl diphosphate <=> Diphosphate + Geranyl diphosphate (R01658, EC 2.5.1.1). Catalysed by farnesyl diphosphate synthase: fdps (115554295); geranylgeranyl diphosphate synthase, type III: ggps1 (115559512).
2. Geranyl diphosphate + Isopentenyl diphosphate <=> trans,trans-Farnesyl diphosphate. Geranyl diphosphate + Isopentenyl diphosphate <=> Diphosphate + trans,trans-Farnesyl diphosphate (R02003, EC 2.5.1.10). Catalysed by farnesyl diphosphate synthase: fdps; geranylgeranyl diphosphate synthase, type III: ggps1.
3. trans,trans-Farnesyl diphosphate + Isopentenyl diphosphate <=> Geranylgeranyl diphosphate. trans,trans-Farnesyl diphosphate + Isopentenyl diphosphate <=> Diphosphate + Geranylgeranyl diphosphate (R02061, EC 2.5.1.29). Catalysed by geranylgeranyl diphosphate synthase, type III: ggps1.

Inositol phosphate metabolism, Ins(1,3,4)P3 => phytate (module M00132, complete in this genome):
1. 1D-myo-Inositol 1,3,4-trisphosphate <=> 1D-myo-Inositol 1,3,4,6-tetrakisphosphate. ATP + 1D-myo-Inositol 1,3,4-trisphosphate <=> ADP + 1D-myo-Inositol 1,3,4,6-tetrakisphosphate (R03429, EC 2.7.1.159). Catalysed by inositol-1,3,4-trisphosphate 5/6-kinase / inositol-tetrakisphosphate 1-kinase: itpk1b (115543985), 115561475.
2. 1D-myo-Inositol 1,3,4,6-tetrakisphosphate <=> 1D-myo-Inositol 1,3,4,5,6-pentakisphosphate. ATP + 1D-myo-Inositol 1,3,4,6-tetrakisphosphate <=> ADP + 1D-myo-Inositol 1,3,4,5,6-pentakisphosphate (R03478, EC 2.7.1.140). Catalysed by inositol-polyphosphate multikinase: ipmkb (115531313).
3. 1D-myo-Inositol 1,3,4,5,6-pentakisphosphate <=> Phytic acid. Phytic acid + ADP <=> 1D-myo-Inositol 1,3,4,5,6-pentakisphosphate + ATP (R05202, EC 2.7.1.158). Catalysed by inositol-pentakisphosphate 2-kinase: ippk (115556739).

Glycosaminoglycan biosynthesis, chondroitin sulfate backbone (module M00058, complete in this genome):
1. (Gal)2 (GlcA)1 (Xyl)1 (Ser)1 <=> (Gal)2 (GalNAc)1 (GlcA)1 (Xyl)1 (Ser)1. UDP-N-acetyl-D-galactosamine + G00157 <=> UDP + G00158 (R05929, EC 2.4.1.174). Catalysed by chondroitin sulfate N-acetylgalactosaminyltransferase 1/2: csgalnact1a (115542593), 115545708, csgalnact2 (115560130).
2. (Gal)2 (GalNAc)1 (GlcA)1 (Xyl)1 (Ser)1 <=> (Gal)2 (GalNAc)1 (GlcA)2 (Xyl)1 (Ser)1. UDP-D-glucuronate + G00158 <=> UDP + G00159 (R05931, EC 2.4.1.226). Catalysed by chondroitin polymerizing factor: chpfa (115533536); chondroitin polymerizing factor 2: chpf2 (115537115); chondroitin sulfate synthase: chsy1 (115558493).
3. (Gal)2 (GalNAc)1 (GlcA)2 (Xyl)1 (Ser)1 <=> (Gal)2 (GalNAc)2 (GlcA)2 (Xyl)1 (Ser)1. UDP-N-acetyl-D-galactosamine + G00159 <=> UDP + G00160 (R05932, EC 2.4.1.175). Catalysed by chondroitin polymerizing factor: chpfa; chondroitin sulfate synthase: chsy1.

Glycosaminoglycan biosynthesis, heparan sulfate backbone (module M00059, complete in this genome):
1. (Gal)2 (GlcA)1 (Xyl)1 (Ser)1 <=> (Gal)2 (GlcA)1 (GlcNAc)1 (Xyl)1 (Ser)1. UDP-N-acetyl-D-glucosamine + G00157 <=> UDP + G00162 (R05930, EC 2.4.1.223). Catalysed by alpha-1,4-N-acetylglucosaminyltransferase EXTL2: extl2 (115548361); alpha-1,4-N-acetylglucosaminyltransferase EXTL3: extl3 (115533942).
2. (Gal)2 (GlcA)1 (GlcNAc)1 (Xyl)1 (Ser)1 <=> (Gal)2 (GlcA)2 (GlcNAc)1 (Xyl)1 (Ser)1. UDP-D-glucuronate + G00162 <=> UDP + G00163 (R05935, EC 2.4.1.225). Catalysed by glucuronyl/N-acetylglucosaminyl transferase EXT1: ext1 (115553622); glucuronyl/N-acetylglucosaminyl transferase EXT2: ext2 (115558722).
3. (Gal)2 (GlcA)2 (GlcNAc)1 (Xyl)1 (Ser)1 <=> (Gal)2 (GlcA)2 (GlcNAc)2 (Xyl)1 (Ser)1. UDP-N-acetyl-D-glucosamine + G00163 <=> UDP + G00164 (R05936, EC 2.4.1.224). Catalysed by alpha-1,4-N-acetylglucosaminyltransferase EXTL3: extl3.

Melatonin biosynthesis, animals, tryptophan => serotonin => melatonin (module M00037, complete in this genome):
1. L-Tryptophan <=> 5-Hydroxy-L-tryptophan. Tetrahydrobiopterin + L-Tryptophan + Oxygen <=> 5-Hydroxy-L-tryptophan + Dihydrobiopterin + H2O (R01814, EC 1.14.16.4). Catalysed by tryptophan 5-monooxygenase: tph1a (115550245), tph2 (115551391), 115558312.
2. 5-Hydroxy-L-tryptophan <=> Serotonin. 5-Hydroxy-L-tryptophan <=> Serotonin + CO2 (R02701, EC 4.1.1.28). Catalysed by aromatic-L-amino-acid/L-tryptophan decarboxylase: 115554234.
3. Serotonin <=> N-Acetylserotonin. Reaction R02911. No gene is listed for this step.
4. N-Acetylserotonin <=> Melatonin. S-Adenosyl-L-methionine + N-Acetylserotonin <=> S-Adenosyl-L-homocysteine + Melatonin (R03130, EC 2.1.1.4). Catalysed by acetylserotonin O-methyltransferase: asmt (115533319).

Creatine pathway (module M00047, complete in this genome):
1. L-Arginine <=> Guanidinoacetate. L-Arginine + Glycine <=> L-Ornithine + Guanidinoacetate (R00565, EC 2.1.4.1). Catalysed by glycine amidinotransferase: gatm (115559145).
2. Guanidinoacetate <=> Creatine. S-Adenosyl-L-methionine + Guanidinoacetate <=> S-Adenosyl-L-homocysteine + Creatine (R01883, EC 2.1.1.2). Catalysed by guanidinoacetate N-methyltransferase: gamt (115555236).
3. Creatine <=> Phosphocreatine. ATP + Creatine <=> ADP + Phosphocreatine (R01881, EC 2.7.3.2). Catalysed by creatine kinase: ckba (115543649), 115551044.
4. Phosphocreatine <=> Creatinine. Phosphocreatine <=> Creatinine + Orthophosphate (R07420). Non-enzymatic.

Acylglycerol degradation (module M00098, complete in this genome):
1. Triacylglycerol <=> 1,2-Diacyl-sn-glycerol. Triacylglycerol + H2O <=> 1,2-Diacyl-sn-glycerol + Fatty acid (R02250, EC 3.1.1.3). Catalysed by bile salt-stimulated lipase: 115532524; pancreatic lipase-related protein 1: 115560430; patatin-like phospholipase domain-containing protein 2: pnpla1 (115553677); hepatic triacylglycerol lipase: lipca (115559069); endothelial lipase: lipg (115554398).
2. 1,2-Diacyl-sn-glycerol <=> 1-Acylglycerol. 1,2-Diacyl-sn-glycerol + H2O <=> 1-Acylglycerol + Fatty acid (R02687, EC 3.1.1.3). Catalysed by bile salt-stimulated lipase: 115532524; pancreatic lipase-related protein 1: 115560430; patatin-like phospholipase domain-containing protein 2: pnpla1; hepatic triacylglycerol lipase: lipca; endothelial lipase: lipg.
3. 1-Acylglycerol <=> Glycerol. 1-Acylglycerol + H2O <=> Glycerol + Fatty acid (R01351, EC 3.1.1.23). Catalysed by acylglycerol lipase: mgll (115540259); abhydrolase domain-containing protein 16A: abhd16a (115554791).

Propanoyl-CoA metabolism, propanoyl-CoA => succinyl-CoA (module M00741, complete in this genome):
1. Propanoyl-CoA <=> (S)-Methylmalonyl-CoA. ATP + Propanoyl-CoA + HCO3- <=> ADP + Orthophosphate + (S)-Methylmalonyl-CoA (R01859, EC 6.4.1.3). Catalysed by propionyl-CoA carboxylase alpha subunit: pcca (115560451); propionyl-CoA carboxylase beta subunit: pccb (115543438).
2. (S)-Methylmalonyl-CoA <=> (R)-Methylmalonyl-CoA. (R)-Methylmalonyl-CoA <=> (S)-Methylmalonyl-CoA (R02765, EC 5.1.99.1). Catalysed by methylmalonyl-CoA/ethylmalonyl-CoA epimerase: mcee (115558673).
3. (R)-Methylmalonyl-CoA <=> Succinyl-CoA (R00833, EC 5.4.99.2). Catalysed by methylmalonyl-CoA mutase: mmut (115534432).

UDP-Glc biosynthesis, Glc => UDP-Glc (module M00549, complete in this genome):
1. alpha-D-Glucose <=> alpha-D-Glucose 6-phosphate. Reaction R01786 (115540429, hk2, 115546972, 115558187, gck), as in step 1 of module M00001.
2. alpha-D-Glucose 6-phosphate <=> D-Glucose 1-phosphate. D-Glucose 1-phosphate <=> alpha-D-Glucose 6-phosphate (R00959, EC 5.4.2.2). Catalysed by phosphoglucomutase: 115549387, pgm1 (115555134); phosphoglucomutase / phosphopentomutase: pgm2 (115540303).
3. D-Glucose 1-phosphate <=> UDP-glucose. UTP + D-Glucose 1-phosphate <=> Diphosphate + UDP-glucose (R00289, EC 2.7.7.9). Catalysed by UTP--glucose-1-phosphate uridylyltransferase: ugp2 (115540948), ugp2b (115559873).

Betaine biosynthesis, choline => betaine (module M00555, complete in this genome):
1. Choline <=> Betaine aldehyde. Choline + Acceptor <=> Betaine aldehyde + Reduced acceptor (R01025, EC 1.1.99.1). Catalysed by choline dehydrogenase: chdh (115550839).
2. Betaine aldehyde <=> Betaine. Betaine aldehyde + NAD+ + H2O <=> Betaine + NADH + 2 H+ (R02565, EC 1.2.1.8). Catalysed by aldehyde dehydrogenase family 7 member A1: aldh7a1. Alternatively: Betaine aldehyde + NADP+ + H2O <=> Betaine + NADPH + 2 H+ (R02566, EC 1.2.1.8). Catalysed by aldehyde dehydrogenase family 7 member A1: aldh7a1.

Glycosphingolipid biosynthesis, ganglio series, LacCer => GT3 (module M00069, complete in this genome):
1. Lactosylceramide <=> GM3. CMP-N-acetylneuraminate + Lactosylceramide <=> CMP + GM3 (R05937, EC 2.4.3.9). Catalysed by lactosylceramide alpha-2,3-sialyltransferase (sialyltransferase 9): st3gal5 (115552722).
2. GM3 <=> GD3. CMP-N-acetylneuraminate + GM3 <=> CMP + GD3 (R05940, EC 2.4.3.8). Catalysed by alpha-N-acetylneuraminate alpha-2,8-sialyltransferase (sialyltransferase 8A): st8sia1 (115532215).
3. GD3 <=> GT3. CMP-N-acetylneuraminate + GD3 <=> CMP + GT3 (R05947, EC 2.4.3.8). Catalysed by alpha-N-acetyl-neuraminate alpha-2,8-sialyltransferase (sialyltransferase 8E): st8sia5 (115532182); alpha-N-acetylneuraminate alpha-2,8-sialyltransferase (sialyltransferase 8A): st8sia1.

Phosphatidylcholine (PC) biosynthesis, PE => PC (module M00091, complete in this genome):
1. Phosphatidylethanolamine <=> Phosphatidyl-N-methylethanolamine. S-Adenosyl-L-methionine + Phosphatidylethanolamine <=> S-Adenosyl-L-homocysteine + Phosphatidyl-N-methylethanolamine (R02056, EC 2.1.1.17). Catalysed by phosphatidylethanolamine/phosphatidyl-N-methylethanolamine N-methyltransferase: pemt (115531655).
2. Phosphatidyl-N-methylethanolamine <=> Phosphatidyl-N-dimethylethanolamine. S-Adenosyl-L-methionine + Phosphatidyl-N-methylethanolamine <=> S-Adenosyl-L-homocysteine + Phosphatidyl-N-dimethylethanolamine (R03424, EC 2.1.1.71). Catalysed by phosphatidylethanolamine/phosphatidyl-N-methylethanolamine N-methyltransferase: pemt.
3. Phosphatidyl-N-dimethylethanolamine <=> Phosphatidylcholine. S-Adenosyl-L-methionine + Phosphatidyl-N-dimethylethanolamine <=> S-Adenosyl-L-homocysteine + Phosphatidylcholine (R01320, EC 2.1.1.71). Catalysed by phosphatidylethanolamine/phosphatidyl-N-methylethanolamine N-methyltransferase: pemt.

Phosphatidylethanolamine (PE) biosynthesis, ethanolamine => PE (module M00092, complete in this genome):
1. Ethanolamine <=> Ethanolamine phosphate. ATP + Ethanolamine <=> ADP + Ethanolamine phosphate (R01468, EC 2.7.1.82). Catalysed by choline/ethanolamine kinase: chkb (115551349).
2. Ethanolamine phosphate <=> CDP-ethanolamine. CTP + Ethanolamine phosphate <=> Diphosphate + CDP-ethanolamine (R02038, EC 2.7.7.14). Catalysed by ethanolamine-phosphate cytidylyltransferase: 115533982, pcyt2 (115540632).
3. CDP-ethanolamine <=> Phosphatidylethanolamine. CDP-ethanolamine + 1,2-Diacyl-sn-glycerol <=> CMP + Phosphatidylethanolamine (R02057, EC 2.7.8.1). Catalysed by ethanolaminephosphotransferase: selenoi (115534057); choline/ethanolamine phosphotransferase: cept1b (115557266).

Glycogen biosynthesis, glucose-1P => glycogen/starch (module M00854, complete in this genome):
1. D-Glucose 1-phosphate <=> UDP-glucose. Reaction R00289 (ugp2, ugp2b), as in step 3 of module M00549.
2. UDP-glucose <=> Amylose. UDP-glucose + Amylose <=> UDP + Amylose (R00292, EC 2.4.1.11). Catalysed by glycogen synthase: gys2 (115541541), gys1 (115561641); glycogenin: gyg1b (115537557), gyg1a (115543792).
3. From the substrate of step 1: D-Glucose 1-phosphate <=> ADP-glucose. Reaction R00948. No gene is listed for this step.
4. ADP-glucose <=> Amylose. Reaction R02421. No gene is listed for this step.
5. Amylose <=> Starch (R02110, EC 2.4.1.18). Catalysed by 1,4-alpha-glucan branching enzyme: gbe1b (115528769).

Lipoic acid biosynthesis, animals and bacteria, octanoyl-ACP => dihydrolipoyl-H => dihydrolipoyl-E2 (module M00883, complete in this genome):
1. Octanoyl-[acp] <=> [Glycine cleavage system H]-N6-octanoyl-L-lysine. Octanoyl-[acp] + Glycine cleavage system H <=> [Glycine cleavage system H]-N6-octanoyl-L-lysine + Acyl-carrier protein (R12428, EC 2.3.1.181). Catalysed by lipoyl(octanoyl) transferase 2: lipt2 (115528776).
2. [Glycine cleavage system H]-N6-octanoyl-L-lysine <=> Dihydrolipoylprotein. [Glycine cleavage system H]-N6-octanoyl-L-lysine + [Fe-S] cluster scaffold protein carrying a [4Fe-4S]2+ cluster + 2 S-Adenosyl-L-methionine + 2 Reduced [2Fe-2S] ferredoxin + 8 H+ <=> Dihydrolipoylprotein + [Fe-S] cluster scaffold protein + 2 Hydrogen sulfide + 4 Fe2+ + 2 L-Methionine + 2 5'-Deoxyadenosine + 2 Oxidized [2Fe-2S] ferredoxin (R12424, EC 2.8.1.8). Catalysed by lipoyl synthase: lias (115540834).
3. Dihydrolipoylprotein <=> Enzyme N6-(dihydrolipoyl)lysine. Dihydrolipoylprotein + Lipoyl-carrier protein E2 <=> Glycine cleavage system H + Enzyme N6-(dihydrolipoyl)lysine (R12432, EC 2.3.1.204). Catalysed by lipoyltransferase 1: lipt1 (115542567).

Betaine metabolism, animals, betaine => glycine (module M00974, complete in this genome):
1. Betaine <=> N,N-Dimethylglycine. Betaine + L-Homocysteine <=> N,N-Dimethylglycine + L-Methionine (R02821, EC 2.1.1.5). Catalysed by betaine-homocysteine S-methyltransferase: 115546034.
2. N,N-Dimethylglycine <=> Sarcosine. N,N-Dimethylglycine + Tetrahydrofolate + Electron-transferring flavoprotein <=> Sarcosine + 5,10-Methylenetetrahydrofolate + Reduced electron-transferring flavoprotein (R01565, EC 1.5.8.4). Catalysed by dimethylglycine dehydrogenase: dmgdh (115541990).
3. Sarcosine <=> Glycine. Sarcosine + Tetrahydrofolate + Electron-transferring flavoprotein <=> Glycine + 5,10-Methylenetetrahydrofolate + Reduced electron-transferring flavoprotein (R00611, EC 1.5.8.3). Catalysed by sarcosine dehydrogenase: sardh (115541833).

GDP-Man biosynthesis, Man => GDP-Man (module M01015, complete in this genome):
1. D-Mannose <=> D-Mannose 6-phosphate. ATP + D-Mannose <=> ADP + D-Mannose 6-phosphate (R01326, EC 2.7.1.1). Catalysed by hexokinase: 115540429, hk2, 115546972, 115558187.
2. D-Mannose 6-phosphate <=> D-Mannose 1-phosphate (R01818, EC 5.4.2.8). Catalysed by phosphomannomutase: pmm2 (115540705).
3. D-Mannose 1-phosphate <=> GDP-mannose. GTP + D-Mannose 1-phosphate <=> Diphosphate + GDP-mannose (R00885, EC 2.7.7.13). Catalysed by mannose-1-phosphate guanylyltransferase: gmppaa (115533355), gmppb (115557782).

Lactosylceramide biosynthesis (module M00066, complete in this genome):
1. N-Acylsphingosine <=> Glucosylceramide. UDP-glucose + N-Acylsphingosine <=> UDP + Glucosylceramide (R01497, EC 2.4.1.80). Catalysed by ceramide glucosyltransferase: ugcg (115532131).
2. Glucosylceramide <=> Lactosylceramide. Glucosylceramide + UDP-alpha-D-galactose <=> Lactosylceramide + UDP (R03354, EC 2.4.1.274). Catalysed by beta-1,4-galactosyltransferase 6: b4galt6 (115555303); beta-1,4-galactosyltransferase 5: b4galt5 (115539874).

Cysteine biosynthesis, homocysteine + serine => cysteine (module M00338, complete in this genome):
1. L-Serine + L-Homocysteine <=> L-Cystathionine. L-Serine + L-Homocysteine <=> L-Cystathionine + H2O (R01290, EC 4.2.1.22). Catalysed by cystathionine beta-synthase: 115542984.
2. L-Cystathionine <=> L-Cysteine. L-Cystathionine + H2O <=> L-Cysteine + Ammonia + 2-Oxobutanoate (R01001, EC 4.4.1.1). Catalysed by cystathionine gamma-lyase: cth (115555688).

Glutathione biosynthesis, glutamate => glutathione (module M00118, complete in this genome):
1. L-Glutamate <=> gamma-L-Glutamyl-L-cysteine. ATP + L-Glutamate + L-Cysteine <=> ADP + Orthophosphate + gamma-L-Glutamyl-L-cysteine (R00894, EC 6.3.2.2). Catalysed by glutamate---cysteine ligase catalytic subunit: gclc (115559885); glutamate---cysteine ligase regulatory subunit: gclm (115555091).
2. gamma-L-Glutamyl-L-cysteine <=> Glutathione. ATP + gamma-L-Glutamyl-L-cysteine + Glycine <=> ADP + Orthophosphate + Glutathione (R00497, EC 6.3.2.3). Catalysed by glutathione synthase: 115541189, gss (115541534).

Cholecalciferol biosynthesis (module M00103, complete in this genome):
1. 7-Dehydrocholesterol <=> Vitamin D3. 7-Dehydrocholesterol + hn <=> Vitamin D3 (R03311). Non-enzymatic.
2. Vitamin D3 <=> Calcidiol. Calcidiol + [Oxidized NADPH---hemoprotein reductase] + H2O <=> Vitamin D3 + [Reduced NADPH---hemoprotein reductase] + Oxygen (R03611, EC 1.14.14.24). Catalysed by vitamin D 25-hydroxylase: cyp2r1 (115558955).
3. Calcidiol <=> Calcitriol. Calcidiol + 2 Reduced adrenal ferredoxin + 2 H+ + Oxygen <=> Calcitriol + Oxidized adrenal ferredoxin + H2O (R03610, EC 1.14.15.18). Catalysed by calcidiol 1-monooxygenase (25-hydroxyvitamin D3 1alpha-hydroxylase): cyp27b1 (115556734).

Proline biosynthesis, glutamate => proline (module M00015, complete in this genome):
1. L-Glutamate <=> L-Glutamyl 5-phosphate. ATP + L-Glutamate <=> ADP + L-Glutamyl 5-phosphate (R00239, EC 2.7.2.11). Catalysed by delta-1-pyrroline-5-carboxylate synthetase: aldh18a1 (115560515).
2. L-Glutamyl 5-phosphate <=> L-Glutamate 5-semialdehyde. L-Glutamate 5-semialdehyde + Orthophosphate + NADP+ <=> L-Glutamyl 5-phosphate + NADPH + H+ (R03313, EC 1.2.1.41). Catalysed by delta-1-pyrroline-5-carboxylate synthetase: aldh18a1.
3. L-Glutamate 5-semialdehyde <=> (S)-1-Pyrroline-5-carboxylate. L-Glutamate 5-semialdehyde <=> (S)-1-Pyrroline-5-carboxylate + H2O (R03314). Non-enzymatic.
4. (S)-1-Pyrroline-5-carboxylate <=> L-Proline. Reaction R01251. No gene is listed for this step.

Glycosphingolipid biosynthesis, lacto-series, LacCer => Lc4Cer (module M00070, complete in this genome):
1. Lactosylceramide <=> Lc3Cer. UDP-N-acetyl-D-glucosamine + Lactosylceramide <=> UDP + Lc3Cer (R05971, EC 2.4.1.206). Catalysed by beta-1,3-N-acetylglucosaminyltransferase 5: b3gnt5b (115549062), b3gnt5a (115556018).
2. Lc3Cer <=> Lc4Cer. UDP-D-galactose + Lc3Cer <=> UDP + Lc4Cer (R06006, EC 2.4.1.86). Catalysed by beta-1,3-galactosyltransferase 1: b3galt1b (115533609), 115542514.

Phosphatidylcholine (PC) biosynthesis, choline => PC (module M00090, complete in this genome):
1. Choline <=> Choline phosphate. ATP + Choline <=> ADP + Choline phosphate (R01021, EC 2.7.1.32). Catalysed by choline/ethanolamine kinase: chkb.
2. Choline phosphate <=> CDP-choline. Reaction R01890. No gene is listed for this step.
3. CDP-choline <=> Phosphatidylcholine. CDP-choline + 1,2-Diacyl-sn-glycerol <=> CMP + Phosphatidylcholine (R01321, EC 2.7.8.2). Catalysed by diacylglycerol cholinephosphotransferase: chpt1 (115531855); choline/ethanolamine phosphotransferase: cept1b.

Glycogen degradation, glycogen => glucose-6P (module M00855, complete in this genome):
1. Starch <=> D-Glucose 1-phosphate. Starch + Orthophosphate <=> Amylose + D-Glucose 1-phosphate (R02111, EC 2.4.1.1). Catalysed by glycogen phosphorylase: pygm (115529859), pygl (115544058), pygma (115546743).
2. D-Glucose 1-phosphate <=> D-Glucose 6-phosphate (R08639, EC 5.4.2.2). Catalysed by phosphoglucomutase: 115549387, pgm1.

GDP-L-Fuc biosynthesis, GDP-Man => GDP-L-Fuc (module M01016, complete in this genome):
1. GDP-mannose <=> GDP-4-dehydro-6-deoxy-D-mannose. GDP-mannose <=> GDP-4-dehydro-6-deoxy-D-mannose + H2O (R00888, EC 4.2.1.47). Catalysed by GDPmannose 4,6-dehydratase: gmds (115555735).
2. GDP-4-dehydro-6-deoxy-D-mannose <=> GDP-L-fucose. GDP-L-fucose + NADP+ <=> GDP-4-dehydro-6-deoxy-D-mannose + NADPH + H+ (R05692, EC 1.1.1.271). Catalysed by GDP-L-fucose synthase: tsta3 (115555554), 115557312.

Bile acid biosynthesis, cholesterol => cholate/chenodeoxycholate (module M00104, partly present):
1. Cholesterol <=> 7alpha-Hydroxycholesterol. Cholesterol + Oxygen + [Reduced NADPH---hemoprotein reductase] <=> 7alpha-Hydroxycholesterol + [Oxidized NADPH---hemoprotein reductase] + H2O (R01463, EC 1.14.14.23). Catalysed by cholesterol 7alpha-monooxygenase: cyp7a1 (115548388).
2. 7alpha-Hydroxycholesterol <=> 7alpha-Hydroxycholest-4-en-3-one. 7alpha-Hydroxycholesterol + NAD+ <=> 7alpha-Hydroxycholest-4-en-3-one + NADH + H+ (R04263, EC 1.1.1.181). Catalysed by cholest-5-ene-3beta,7alpha-diol 3beta-dehydrogenase: hsd3b7 (115537096).
3. 7alpha-Hydroxycholest-4-en-3-one <=> 4-Cholesten-7alpha,12alpha-diol-3-one. Reaction R04826. No gene is listed for this step.
4. 4-Cholesten-7alpha,12alpha-diol-3-one <=> 7alpha,12alpha-Dihydroxy-5beta-cholestan-3-one. 7alpha,12alpha-Dihydroxy-5beta-cholestan-3-one + NADP+ <=> 4-Cholesten-7alpha,12alpha-diol-3-one + NADPH + H+ (R04823, EC 1.3.1.3). Catalysed by 3-oxo-5-beta-steroid 4-dehydrogenase: akr1d1 (115550949).
5. 7alpha,12alpha-Dihydroxy-5beta-cholestan-3-one <=> 3alpha,7alpha,12alpha-Trihydroxy-5beta-cholestane. Reaction R04824 or R04825. No gene is listed for this step.
6. 3alpha,7alpha,12alpha-Trihydroxy-5beta-cholestane <=> 3alpha,7alpha,12alpha,26-Tetrahydroxy-5beta-cholestane. Reaction R04807. No gene is listed for this step.
7. 3alpha,7alpha,12alpha,26-Tetrahydroxy-5beta-cholestane <=> 3alpha,7alpha,12alpha-Trihydroxy-5beta-cholestan-26-al. Reaction R08759. No gene is listed for this step.
8. 3alpha,7alpha,12alpha-Trihydroxy-5beta-cholestan-26-al <=> 3alpha,7alpha,12alpha-Trihydroxy-5beta-cholestanoate. Reaction R08761. No gene is listed for this step.
9. 3alpha,7alpha,12alpha-Trihydroxy-5beta-cholestanoate <=> (25R)-3alpha,7alpha,12alpha-Trihydroxy-5beta-cholestan-26-oyl-CoA. Reaction R08733. No gene is listed for this step.
10. (25R)-3alpha,7alpha,12alpha-Trihydroxy-5beta-cholestan-26-oyl-CoA <=> (25S)-3alpha,7alpha,12alpha-Trihydroxy-5beta-cholestan-26-oyl-CoA (R08734, EC 5.1.99.4). Catalysed by alpha-methylacyl-CoA racemase: amacr (115542879).
11. (25S)-3alpha,7alpha,12alpha-Trihydroxy-5beta-cholestan-26-oyl-CoA <=> (24E)-3alpha,7alpha,12alpha-Trihydroxy-5beta-cholest-24-enoyl-CoA. Reaction R08735. No gene is listed for this step.
12. (24E)-3alpha,7alpha,12alpha-Trihydroxy-5beta-cholest-24-enoyl-CoA <=> (24R,25R)-3alpha,7alpha,12alpha,24-Tetrahydroxy-5beta-cholestanoyl-CoA. (24R,25R)-3alpha,7alpha,12alpha,24-Tetrahydroxy-5beta-cholestanoyl-CoA <=> (24E)-3alpha,7alpha,12alpha-Trihydroxy-5beta-cholest-24-enoyl-CoA + H2O (R04813, EC 4.2.1.107). Catalysed by (3R)-3-hydroxyacyl-CoA dehydrogenase / 3a,7a,12a-trihydroxy-5b-cholest-24-enoyl-CoA hydratase / enoyl-CoA hydratase 2: hsd17b4.
13. (24R,25R)-3alpha,7alpha,12alpha,24-Tetrahydroxy-5beta-cholestanoyl-CoA <=> 3alpha,7alpha,12alpha-Trihydroxy-5beta-24-oxocholestanoyl-CoA. (24R,25R)-3alpha,7alpha,12alpha,24-Tetrahydroxy-5beta-cholestanoyl-CoA + NAD+ <=> 3alpha,7alpha,12alpha-Trihydroxy-5beta-24-oxocholestanoyl-CoA + NADH + H+ (R04812, EC 1.1.1.-). Catalysed by (3R)-3-hydroxyacyl-CoA dehydrogenase / 3a,7a,12a-trihydroxy-5b-cholest-24-enoyl-CoA hydratase / enoyl-CoA hydratase 2: hsd17b4.
14. 3alpha,7alpha,12alpha-Trihydroxy-5beta-24-oxocholestanoyl-CoA <=> Choloyl-CoA. Propanoyl-CoA + Choloyl-CoA <=> CoA + 3alpha,7alpha,12alpha-Trihydroxy-5beta-24-oxocholestanoyl-CoA (R03719, EC 2.3.1.176). Catalysed by sterol carrier protein 2: scp2a.
15. Choloyl-CoA <=> Cholic acid. Choloyl-CoA + H2O <=> Cholic acid + CoA (R07296, EC 3.1.2.27). Catalysed by bile acid-CoA:amino acid N-acyltransferase: 115557495.
16. From the product of step 2: 7alpha-Hydroxycholest-4-en-3-one <=> 7alpha-Hydroxy-5beta-cholestan-3-one. 7alpha-Hydroxy-5beta-cholestan-3-one + NADP+ <=> 7alpha-Hydroxycholest-4-en-3-one + NADPH + H+ (R04817, EC 1.3.1.3). Catalysed by 3-oxo-5-beta-steroid 4-dehydrogenase: akr1d1.
17. 7alpha-Hydroxy-5beta-cholestan-3-one <=> 3alpha,7alpha-Dihydroxy-5beta-cholestane. Reaction R04818 or R04819. No gene is listed for this step.
18. 3alpha,7alpha-Dihydroxy-5beta-cholestane <=> 3alpha,7alpha,26-Trihydroxy-5beta-cholestane. Reaction R04806. No gene is listed for this step.
19. 3alpha,7alpha,26-Trihydroxy-5beta-cholestane <=> 3alpha,7alpha-Dihydroxy-5beta-cholestan-26-al. Reaction R08758. No gene is listed for this step.
20. 3alpha,7alpha-Dihydroxy-5beta-cholestan-26-al <=> 3alpha,7alpha-Dihydroxy-5beta-cholestanate. Reaction R08760. No gene is listed for this step.
21. 3alpha,7alpha-Dihydroxy-5beta-cholestanate <=> (25R)-3alpha,7alpha-Dihydroxy-5beta-cholestanoyl-CoA. Reaction R08738. No gene is listed for this step.
22. (25R)-3alpha,7alpha-Dihydroxy-5beta-cholestanoyl-CoA <=> (25S)-3alpha,7alpha-Dihydroxy-5beta-cholestanoyl-CoA (R08739, EC 5.1.99.4). Catalysed by alpha-methylacyl-CoA racemase: amacr.
23. (25S)-3alpha,7alpha-Dihydroxy-5beta-cholestanoyl-CoA <=> (24E)-3alpha,7alpha-Dihydroxy-5beta-cholest-24-enoyl-CoA. Reaction R08740. No gene is listed for this step.
24. (24E)-3alpha,7alpha-Dihydroxy-5beta-cholest-24-enoyl-CoA <=> (24R,25R)-3alpha,7alpha,24-Trihydroxy-5beta-cholestanoyl-CoA. (24E)-3alpha,7alpha-Dihydroxy-5beta-cholest-24-enoyl-CoA + H2O <=> (24R,25R)-3alpha,7alpha,24-Trihydroxy-5beta-cholestanoyl-CoA (R04809, EC 4.2.1.107). Catalysed by (3R)-3-hydroxyacyl-CoA dehydrogenase / 3a,7a,12a-trihydroxy-5b-cholest-24-enoyl-CoA hydratase / enoyl-CoA hydratase 2: hsd17b4.
25. (24R,25R)-3alpha,7alpha,24-Trihydroxy-5beta-cholestanoyl-CoA <=> 3alpha,7alpha-Dihydroxy-5beta-24-oxocholestanoyl-CoA. (24R,25R)-3alpha,7alpha,24-Trihydroxy-5beta-cholestanoyl-CoA + NAD+ <=> 3alpha,7alpha-Dihydroxy-5beta-24-oxocholestanoyl-CoA + NADH + H+ (R04810, EC 1.1.1.-). Catalysed by (3R)-3-hydroxyacyl-CoA dehydrogenase / 3a,7a,12a-trihydroxy-5b-cholest-24-enoyl-CoA hydratase / enoyl-CoA hydratase 2: hsd17b4.
26. 3alpha,7alpha-Dihydroxy-5beta-24-oxocholestanoyl-CoA <=> Chenodeoxycholoyl-CoA. Propanoyl-CoA + Chenodeoxycholoyl-CoA <=> CoA + 3alpha,7alpha-Dihydroxy-5beta-24-oxocholestanoyl-CoA (R04811, EC 2.3.1.176). Catalysed by sterol carrier protein 2: scp2a.
27. Chenodeoxycholoyl-CoA <=> Chenodeoxycholate. Chenodeoxycholate + CoA <=> Chenodeoxycholoyl-CoA + H2O (R03974, EC 3.1.2.27). Catalysed by bile acid-CoA:amino acid N-acyltransferase: 115557495.

Photorespiration (module M00532, partly present):
1. D-Ribulose 1,5-bisphosphate <=> 2-Phosphoglycolate + 3-Phospho-D-glycerate. Reaction R03140. No gene is listed for this step.
2. 2-Phosphoglycolate <=> Glycolate. 2-Phosphoglycolate + H2O <=> Glycolate + Orthophosphate (R01334, EC 3.1.3.18). Catalysed by phosphoglycolate phosphatase: pgp (115530804).
3. Glycolate + Oxygen <=> Glyoxylate + Hydrogen peroxide (R00475, EC 1.1.3.15). Catalysed by (S)-2-hydroxy-acid oxidase: hao1 (115530212), hao2 (115533490).
4. Hydrogen peroxide => Oxygen. 2 Hydrogen peroxide <=> Oxygen + 2 H2O (R00009, EC 1.11.1.6). Catalysed by catalase: cat (115550587), 115550588.
5. From the product of step 3: Glyoxylate + L-Glutamate <=> 2-Oxoglutarate + Glycine. Glycine + 2-Oxoglutarate <=> Glyoxylate + L-Glutamate (R00372, EC 2.6.1.44). Catalysed by alanine-glyoxylate transaminase / (R)-3-amino-2-methylpropionate-pyruvate transaminase: 115532500; alanine-glyoxylate transaminase / serine-glyoxylate transaminase / serine-pyruvate transaminase: agxtb (115548423).
* Alternative to step 5: Glyoxylate <=> Glycine. L-Alanine + Glyoxylate <=> Pyruvate + Glycine (R00369, EC 2.6.1.44). Catalysed by alanine-glyoxylate transaminase / (R)-3-amino-2-methylpropionate-pyruvate transaminase: 115532500; alanine-glyoxylate transaminase / serine-glyoxylate transaminase / serine-pyruvate transaminase: agxtb.
6. Glycine <=> L-Serine. Reaction R00945 (115547304, shmt2), as in step 1 of module M00141.
7. L-Serine + Glyoxylate <=> Hydroxypyruvate + Glycine (R00588, EC 2.6.1.45). Catalysed by alanine-glyoxylate transaminase / serine-glyoxylate transaminase / serine-pyruvate transaminase: agxtb.
8. Hydroxypyruvate <=> D-Glycerate. D-Glycerate + NAD+ <=> Hydroxypyruvate + NADH + H+ (R01388, EC 1.1.1.81). Catalysed by glyoxylate/hydroxypyruvate reductase: grhprb (115540298), grhpra (115551928). Alternatively: D-Glycerate + NADP+ <=> Hydroxypyruvate + NADPH + H+ (R01392, EC 1.1.1.79, 1.1.1.81). Catalysed by glyoxylate/hydroxypyruvate reductase: grhprb, grhpra.
9. D-Glycerate <=> 3-Phospho-D-glycerate. Reaction R01514. No gene is listed for this step.
10. From the product of step 7: Glycine <=> Ammonia. Reaction R01221 (gldc, dld, amt), as in step 4 of module M00621.

GPI-anchor biosynthesis, core oligosaccharide (module M00065, partly present):
1. 1-Phosphatidyl-D-myo-inositol <=> (GlcNAc)1 (Ino-P)1. UDP-N-acetyl-D-glucosamine + 1-Phosphatidyl-D-myo-inositol <=> UDP + G00143 (R05916, EC 2.4.1.198). Catalysed by phosphatidylinositol N-acetylglucosaminyltransferase subunit A: piga (115533000); phosphatidylinositol N-acetylglucosaminyltransferase subunit H: pigh (115534822); phosphatidylinositol N-acetylglucosaminyltransferase subunit C: pigc (115555677); phosphatidylinositol N-acetylglucosaminyltransferase subunit Q: pigq (115532016); dolichol phosphate-mannose biosynthesis regulatory protein: dpm2 (115542613); phosphatidylinositol N-acetylglucosaminyltransferase subunit Y: pyurf (115551237).
2. (GlcNAc)1 (Ino-P)1 <=> (GlcN)1 (Ino-P)1. G00143 + H2O <=> G00144 + Acetate (R05917, EC 3.5.1.89). Catalysed by N-acetylglucosaminylphosphatidylinositol deacetylase: pigl (115546962).
3. (GlcN)1 (Ino-P)1 <=> (GlcN)1 (Ino(acyl)-P)1. Reaction R05918. No gene is listed for this step.
4. (GlcN)1 (Ino(acyl)-P)1 <=> (GlcN)1 (Ino(acyl)-P)1 (Man)1. Dolichyl phosphate D-mannose + G00145 <=> Dolichyl phosphate + G00146 (R05919, EC 2.4.1.-). Catalysed by GPI mannosyltransferase 1 subunit X: pigx (115556035).
5. (GlcN)1 (Ino(acyl)-P)1 (Man)1 <=> (GlcN)1 (Ino(acyl)-P)1 (Man)2. G00146 + Dolichyl phosphate D-mannose <=> G13128 + Dolichyl phosphate (R12350, EC 2.4.1.-). Catalysed by GPI mannosyltransferase 2: pigv (115544971).
6. (GlcN)1 (Ino(acyl)-P)1 (Man)2 <=> (GlcN)1 (Ino(acyl)-P)1 (Man)2 (EtN)1 (P)1. G13128 + Phosphatidylethanolamine <=> G00148 + 1,2-Diacyl-sn-glycerol (R12351, EC 2.7.-.-). Catalysed by GPI ethanolamine phosphate transferase 1: pign (115537614).
7. (GlcN)1 (Ino(acyl)-P)1 (Man)2 (EtN)1 (P)1 <=> (GlcN)1 (Ino(acyl)-P)1 (Man)3 (EtN)1 (P)1. Dolichyl phosphate D-mannose + G00148 <=> Dolichyl phosphate + G00149 (R05922, EC 2.4.1.-). Catalysed by GPI mannosyltransferase 3: pigb (115558966).
